A KEGG organism pathway
Organism: Klebsiella grimontii (Prokaryotes > Bacteria > Enterobacteria > Klebsiella)
Projected from a reference pathway through KEGG orthologs, so not all of it need apply to this organism.

## Reaction sequence 1
Step 1: Sulfate => Adenylyl sulfate. ATP + Sulfate <=> Diphosphate + Adenylyl sulfate (R00529, EC 2.7.7.4). Catalysed by sulfate adenylyltransferase subunit 1: cysN (JJJ10_05895); sulfate adenylyltransferase subunit 2: cysD (JJJ10_05890).
Step 2: Adenylyl sulfate => 3'-Phosphoadenylyl sulfate. ATP + Adenylyl sulfate <=> ADP + 3'-Phosphoadenylyl sulfate (R00509, EC 2.7.1.25). Catalysed by adenylylsulfate kinase: cysC (JJJ10_05900).
Step 3: 3'-Phosphoadenylyl sulfate => Sulfite. Thioredoxin + 3'-Phosphoadenylyl sulfate <=> Thioredoxin disulfide + Sulfite + Adenosine 3',5'-bisphosphate (R02021, EC 1.8.4.8). Catalysed by phosphoadenosine phosphosulfate reductase: cysH (JJJ10_05835).
Step 4: Sulfite => Hydrogen sulfide. Hydrogen sulfide + 3 NADP+ + 3 H2O <=> Sulfite + 3 NADPH + 3 H+ (R00858, EC 1.8.1.2). Catalysed by sulfite reductase (NADPH) flavoprotein alpha-component: cysJ (JJJ10_05825); sulfite reductase (NADPH) hemoprotein beta-component: cysI (JJJ10_05830).

## Further reactions
* Hydrogen sulfide => L-Cysteine. O-Acetyl-L-serine + Hydrogen sulfide <=> L-Cysteine + Acetate (R00897, EC 2.5.1.47). Catalysed by cysteine synthase: cysK (JJJ10_07700).

Name of this pathway: Sulfur cycle - Klebsiella grimontii
KEGG pathway kgr01320
Class: Pathway map

Sulfur is one of the six most common chemical elements CHNOPS that constitute living organisms. This map shows a biogeochemical cycle of sulfur compounds and how different microorganisms are responsible for chemical transformations under different environments including atmospheric, hydrospheric and lithospheric environments. Details of chemical reactions and responsible enzymes are shown in map00920 for Sulfur metabolism. Here chemical transformations are represented by KEGG modules, including sulfur reduction from elemental sulfur to hydrogen sulfide by sulfur-reducing bacteria and archaea, sulfide oxidation from hydrogen sulfide to elemental sulfur by sulfur-oxidizing phototrophs, sulfur oxidataion from thiosulfate to sulfate by sulfur-oxidizing chemotrophs, dissimilatory sulfate reduction by sulfate-reducing bacteria and archaea, and assimilatory sulfate reduction by both prokaryotes and eukaryotes excluding animals.

## Modules complete in this genome
* Cysteine biosynthesis, serine => cysteine (M00021)
* Assimilatory sulfate reduction, sulfate => H2S (M00176)
